Exchange and demand reactions in Megasphaera massiliensis
Subsystem of 1232428.0 (lanl/friendlyNets), a genome-scale metabolic model of Megasphaera massiliensis. It holds 107 reactions.

Boundary reactions, extracellular space, both ways: H+; Fumarate; Succinate; L-methionine R-oxide; Pb; Glycine; L-alanylglycine; ala-L-Thr-L; PPi; Putrescine; ala-L-glu-L; Salicin; L-Proline; Na+; Cd2+; Cbl; GLUM; D-Fructose; L-Glutamate; Cu2+; L-Leucine; L-Arabinose; D-Mannitol; chromate; Cys-Gly; (R)-3-Hydroxybutanoate; GLCN; NH3; Maltose; K+; Glycerol; Gly-Met; Phosphate; L-Methionine; Zn2+; ala-L-asp-L; Sucrose; Dulcose; Gly-Phe; D-Serine; Spermidine; L-Serine; Xylose; D-Methionine; L-Aspartate; N-Acetyl-D-glucosamine; Butyro-betaine; Gly-Cys; Ursin; XAN; Gly-Gln; Sorbitol; D-Alanine; Galactose; D-Mannose; Fe2+; Ornithine; L-Lysine; BET; D-Mucic acid; Gly-Tyr; Sulfate; D-Glucarate; Co2+; ARSENOBETAINE; L-Methionine S-oxide; Hg2+; Ala-Leu; gly-asp-L; D-Glucose; TRHL; D-Ribose; crotonobetaine; gly-pro-L; Mg; H2S2O3; Gly-Leu; L-Isoleucine; BIOT; Vitamin B12; gly-glu-L; Ala-Gln; Uracil; L-Glutamine; met-L-ala-L; L-Valine; gly-asn-L; Ala-His; Calomide; Ala-Ala; N-Acetylmuramate; Cl-; Oxalate; Formate; H2O; fe3; O2; CO2.

Boundary reactions, cytosol, leaves the system: S-Adenosyl-4-methylthio-2-oxobutanoate; Biomass; glycogen(n-1).

Boundary reactions, extracellular space, enters the system: Mn2+; Myristic acid; Thiamine phosphate; Ca2+; Heme; 1,2-Diacyl-sn-glycerol dioctadecanoyl.